AGORA2 Moraxella catarrhalis 25240: genome-scale metabolic model of Moraxella catarrhalis 25240 (version 2.01)
AGORA2 reconstructs the metabolism of human-associated microbes: drafts from KBase/ModelSEED refined with the DEMETER pipeline (Heinken et al. 2023, PMID 36658342).

The model has 1082 reactions, 1026 metabolites and 468 genes. Metabolites by compartment: cytoplasm 860, extracellular 83, periplasm 83.
Reactions are grouped by the subsystem they have in other AGORA2 strains.

Subsystems (reactions, genes):
- Transport, periplasmatic: 172, 0
- Glycerophospholipid metabolism: 159, 11
- Fatty acid synthesis: 119, 10
- Exchange/demand reaction: 90, 105
- Nucleotide interconversion: 41, 20
- Lipopolysaccharide biosynthesis: 30, 11
- Valine, leucine, and isoleucine metabolism: 27, 20
- Cell wall biosynthesis: 21, 14
- Glycolysis/gluconeogenesis: 20, 20
- Folate metabolism: 19, 12
- Citric acid cycle: 18, 12
- Peptide metabolism: 18, 4
- Ubiquinone and other terpenoid-quinone biosynthesis: 17, 6
- Methionine and cysteine metabolism: 16, 13
- NAD metabolism: 15, 10
- Glycine, serine, alanine, and threonine metabolism: 14, 16
- Histidine metabolism: 14, 15
- Terpenoid backbone biosynthesis: 14, 8
- Pyruvate metabolism: 12, 16
- Vitamin B12 metabolism: 11, 3
- Purine synthesis: 11, 10
- Vitamin B6 metabolism: 10, 7
- Arginine and proline metabolism: 10, 5
- CoA synthesis: 10, 7
- Vitamin B2 metabolism: 10, 9
- Phenylalanine metabolism: 10, 13
- Tryptophan metabolism: 9, 9
- Pyrimidine synthesis: 9, 17
- Respiration: 9, 6
- Pentose phosphate pathway: 9, 6
- Fatty acid oxidation: 8, 5
- Thiamine metabolism: 8, 6
- Heme synthesis: 8, 7
- Glutathione metabolism: 7, 12
- Alanine and aspartate metabolism: 7, 5
- Pyrimidine catabolism: 7, 3
- Lysine metabolism: 6, 5
- Glutamate metabolism: 6, 5
- Urea cycle: 5, 4
- Biotin metabolism: 5, 7
- Aminosugar metabolism: 5, 5
- Tyrosine metabolism: 4, 6
- Butanoate metabolism: 4, 4
- Propanoate metabolism: 4, 5
- Beta-alanine metabolism: 4, 3
- Nucleotide salvage pathway: 4, 3
- Tetrahydrobiopterin metabolism: 4, 3
- Glyoxylate and dicarboxylate metabolism: 4, 5
- Sulfur metabolism: 4, 5
- Purine catabolism: 3, 4
- Cholesterol metabolism: 3, 2
- Inositol phosphate metabolism: 3, 1
- ROS detoxification: 3, 3
- Unassigned: 3, 1
- Fructose and mannose metabolism: 2, 2
- Nucleotide sugar metabolism: 2, 1
- Galactose metabolism: 2, 2
- tRNA Charging: 2, 2
- Nitrogen metabolism: 2, 1
- Others: 2, 3
- Carbon fixation pathways in prokaryotes: 1, 2
- Pentose and glucuronate interconversions: 1, 1
- Benzoate degradation: 1, 2
- Miscellaneous: 1, 2
- Oxidative phosphorylation: 1, 1
- Drug metabolism: 1, 0
- Reactions with no subsystem: 1, 0